AGORA 1.03 Enterococcus faecalis V583: Propanoate metabolism
Organism: Enterococcus faecalis V583
3 reactions and 3 genes.

reaction | equation | compartment | EC | gene rule | PMID
2-Oxobutanoate formate lyase | 2-Oxobutanoate + CoA => Formate + Propanoyl-CoA | cytosol | 2.3.1, 2.3.1.54 | 6666666.59017.peg.1553 | -
Phosphate acetyltransferase | phosphate + Propanoyl-CoA => CoA + Propanoyl phosphate | cytosol | 2.3.1.222, 2.3.1.8 | 6666666.59017.peg.913 | -
Propionate kinase | ADP + Propanoyl phosphate <=> ATP + propionate | cytosol | 2.7.2.15 | 6666666.59017.peg.1900 | -